Carbon fixation pathways in prokaryotes in Mycoplasma gallisepticum (strain F)
Subsystem of Path2Models BMID000000142114, a genome-scale metabolic model of Mycoplasma gallisepticum (strain F). It holds 7 reactions and 8 genes.
The model assigns no subsystems; reactions are grouped by the KEGG pathway of their KEGG reaction, so a group may be only a fragment of its pathway. Arrows are two-way because the pipeline did not curate directions.

1. acetyl-CoA:phosphate acetyltransferase (MNXR4502_i), EC 2.3.1.8
   CoA + acetyl phosphate(2-) <=> acetyl-CoA(4-) + phosphate  (intracellular)
   Genes: MGF_4896

2. pyruvate:ferredoxin 2-oxidoreductase (CoA-acetylating) (MNXR56605_i), EC 1.2.7.-, 1.2.7.1
   H(+) + CO(2) + reduced ferredoxin + acetyl-CoA(4-) <=> CoA + oxidized ferredoxin + pyruvate  (intracellular)
   Genes: MGF_2578 or MGF_2585 or MGF_2592 or MGF_2598

3. 2-oxoglutarate:ferredoxin oxidoreductase (decarboxylating) (MNXR3972_i), EC 1.2.7.3
   2 H(+) + CO(2) + 2 reduced ferredoxin + succinyl-CoA(5-) <=> CoA + 2 oxidized ferredoxin + 2-oxoglutarate  (intracellular)
   Genes: MGF_2598

4. ATP:pyruvate,water phosphotransferase (MNXR4414_i), EC 2.7.9.2
   H2O + pyruvate + ATP <=> 2 H(+) + AMP + phosphoenolpyruvate + phosphate  (intracellular)
   Genes: MGF_2614

5. ATP:acetate phosphotransferase (MNXR390_i), EC 2.7.2.1, 2.7.2.15
   acetyl phosphate(2-) + ADP <=> acetate + ATP  (intracellular)
   Genes: MGF_2562

6. 5,10-methylenetetrahydrofolate:NADP+ oxidoreductase (MNXR3642_i), EC 1.5.1.5
   (6R)-5,10-methylenetetrahydrofolate + NADP(+) <=> (6R)-5,10-methenyltetrahydrofolate + NADPH  (intracellular)
   Genes: MGF_5609

7. 5,10-Methenyltetrahydrofolate 5-hydrolase (decyclizing) (MNXR3641_i), EC 3.5.4.9, 6.3.4.3
   H2O + (6R)-5,10-methenyltetrahydrofolate <=> H(+) + 10-formyltetrahydrofolate(2-)  (intracellular)
   Genes: MGF_5609